Pathway: Nucleotide metabolism - Arcanobacterium wilhelmae
KEGG pathway awl01232
Organism: Arcanobacterium wilhelmae (Prokaryotes > Bacteria > Actinomycetota > Arcanobacterium)
The steps and any description are KEGG's general ones. This genome's genes are matched to them by orthology.
Class: Pathway map

[Deoxyribonucleotide biosynthesis, ADP/GDP/CDP/UDP => dATP/dGTP/dCTP/dUTP (module M00053, complete in this genome)]
Step 1: ADP => dADP. dADP + Thioredoxin disulfide + H2O <=> Thioredoxin + ADP (R02017, EC 1.17.4.1). Catalysed by ribonucleoside-diphosphate reductase alpha chain: nrdE (P8A24_00335); ribonucleoside-diphosphate reductase beta chain: nrdF (P8A24_00400).
Step 2: dADP <=> dATP. ATP + dADP <=> ADP + dATP (R01137, EC 2.7.4.6). Catalysed by nucleoside-diphosphate kinase: ndk (P8A24_06090).
Step 3: New starting compound: GDP => dGDP. dGDP + Thioredoxin disulfide + H2O <=> GDP + Thioredoxin (R02019, EC 1.17.4.1). Catalysed by ribonucleoside-diphosphate reductase alpha chain: nrdE; ribonucleoside-diphosphate reductase beta chain: nrdF.
Step 4: dGDP <=> dGTP. ATP + dGDP <=> ADP + dGTP (R01857, EC 2.7.4.6). Catalysed by nucleoside-diphosphate kinase: ndk.
Step 5: New starting compound: CDP => dCDP. dCDP + Thioredoxin disulfide + H2O <=> Thioredoxin + CDP (R02024, EC 1.17.4.1). Catalysed by ribonucleoside-diphosphate reductase alpha chain: nrdE; ribonucleoside-diphosphate reductase beta chain: nrdF.
Step 6: dCDP <=> dCTP. ATP + dCDP <=> ADP + dCTP (R02326, EC 2.7.4.6). Catalysed by nucleoside-diphosphate kinase: ndk.
Step 7: New starting compound: UDP <=> dUDP. dUDP + Thioredoxin disulfide + H2O <=> Thioredoxin + UDP (R02018, EC 1.17.4.1). Catalysed by ribonucleoside-diphosphate reductase alpha chain: nrdE; ribonucleoside-diphosphate reductase beta chain: nrdF.
Step 8: dUDP <=> dUTP. ATP + dUDP <=> ADP + dUTP (R02331, EC 2.7.4.6). Catalysed by nucleoside-diphosphate kinase: ndk.

[Guanine ribonucleotide biosynthesis, IMP => GDP,GTP (module M00050, complete in this genome)]
Step 1: IMP => Xanthosine 5'-phosphate. IMP + NAD+ + H2O <=> Xanthosine 5'-phosphate + NADH + H+ (R01130, EC 1.1.1.205). Catalysed by IMP dehydrogenase: P8A24_02605, P8A24_02615.
Step 2: Xanthosine 5'-phosphate => GMP. ATP + Xanthosine 5'-phosphate + Ammonia <=> AMP + Diphosphate + GMP (R01230, EC 6.3.5.2). Catalysed by GMP synthase (glutamine-hydrolysing): guaA (P8A24_02655), P8A24_04410. Alternatively: ATP + Xanthosine 5'-phosphate + L-Glutamine + H2O <=> AMP + Diphosphate + GMP + L-Glutamate (R01231, EC 6.3.5.2). Catalysed by GMP synthase (glutamine-hydrolysing): guaA, P8A24_04410.
Step 3: GMP <=> GDP. ATP + GMP <=> ADP + GDP (R00332, EC 2.7.4.8). Catalysed by guanylate kinase: gmk (P8A24_04765).
Step 4: GDP <=> GTP. ATP + GDP <=> ADP + GTP (R00330, EC 2.7.4.6). Catalysed by nucleoside-diphosphate kinase: ndk.

[Pyrimidine ribonucleotide biosynthesis, UMP => UDP/UTP,CDP/CTP (module M00052, complete in this genome)]
Step 1: UMP <=> UDP. ATP + UMP <=> ADP + UDP (R00158, EC 2.7.4.22). Catalysed by uridylate kinase: pyrH (P8A24_05955).
Step 2: UDP <=> UTP. ATP + UDP <=> ADP + UTP (R00156, EC 2.7.4.6). Catalysed by nucleoside-diphosphate kinase: ndk.
Step 3: UTP => CTP. ATP + UTP + Ammonia <=> ADP + Orthophosphate + CTP (R00571, EC 6.3.4.2). Catalysed by CTP synthase: P8A24_01955. Alternatively: ATP + UTP + L-Glutamine + H2O <=> ADP + Orthophosphate + CTP + L-Glutamate (R00573, EC 6.3.4.2). Catalysed by CTP synthase: P8A24_01955.
Step 4: CTP <=> CDP. ATP + CDP <=> ADP + CTP (R00570, EC 2.7.4.6). Catalysed by nucleoside-diphosphate kinase: ndk.

[Adenine ribonucleotide biosynthesis, IMP => ADP,ATP (module M00049, complete in this genome)]
Step 1: IMP => N6-(1,2-Dicarboxyethyl)-AMP. GTP + IMP + L-Aspartate <=> GDP + Orthophosphate + N6-(1,2-Dicarboxyethyl)-AMP (R01135, EC 6.3.4.4). Catalysed by adenylosuccinate synthase: P8A24_03170.
Step 2: N6-(1,2-Dicarboxyethyl)-AMP => AMP. N6-(1,2-Dicarboxyethyl)-AMP <=> Fumarate + AMP (R01083, EC 4.3.2.2). Catalysed by adenylosuccinate lyase: purB (P8A24_03175).
Step 3: AMP <=> ADP. ATP + AMP <=> 2 ADP (R00127, EC 2.7.4.3). Catalysed by adenylate kinase: P8A24_02480.
Step 4: ADP <=> ATP. ATP + NDP <=> ADP + Nucleoside triphosphate (R00331, EC 2.7.4.6). Catalysed by nucleoside-diphosphate kinase: ndk.

[Pyrimidine deoxyribonucleotide biosynthesis, UDP => dTTP (module M00938, partly present)]
Step 1: UDP <=> dUDP. Reaction R02018 (nrdE, nrdF), as in step 7 of module M00053.
Step 2: dUDP <=> dUTP. Reaction R02331 (ndk), as in step 8 of module M00053.
Step 3: dUTP => dUMP. Reaction R02100. No gene is listed for this step.
Step 4: dUMP => dTMP. dUMP + 5,10-Methylenetetrahydrofolate <=> Dihydrofolate + dTMP (R02101, EC 2.1.1.45). Catalysed by thymidylate synthase: P8A24_06470.
Step 5: dTMP => dTDP. ATP + dTMP <=> ADP + dTDP (R02094, EC 2.7.4.9). Catalysed by dTMP kinase: tmk (P8A24_00895).
Step 6: dTDP <=> dTTP. ATP + dTDP <=> ADP + dTTP (R02093, EC 2.7.4.6). Catalysed by nucleoside-diphosphate kinase: ndk.

[Adenine ribonucleotide degradation, AMP => Urate (module M00958, partly present)]
Step 1: AMP => IMP. Reaction R00181. No gene is listed for this step.
Step 2: IMP => Inosine. IMP + H2O <=> Inosine + Orthophosphate (R01126, EC 3.1.3.5). Catalysed by 5'-nucleotidase: P8A24_00135, P8A24_01810, P8A24_08090; 5'-nucleotidase: P8A24_03940.
Step 3: From the substrate of step 1: AMP => Adenosine. AMP + H2O <=> Adenosine + Orthophosphate (R00183, EC 3.1.3.5). Catalysed by 5'-nucleotidase: P8A24_00135, P8A24_01810, P8A24_08090; 5'-nucleotidase: P8A24_03940.
Step 4: Adenosine => Inosine. Adenosine + H2O <=> Inosine + Ammonia (R01560, EC 3.5.4.4). Catalysed by adenosine deaminase: P8A24_02280; purine-nucleoside/S-methyl-5'-thioadenosine phosphorylase / adenosine deaminase: P8A24_05610.
Step 5: Inosine <=> Hypoxanthine. Inosine + Orthophosphate <=> Hypoxanthine + alpha-D-Ribose 1-phosphate (R01863, EC 2.4.2.1). Catalysed by purine-nucleoside phosphorylase: P8A24_02825, P8A24_06500; purine-nucleoside phosphorylase: P8A24_03905; purine-nucleoside/S-methyl-5'-thioadenosine phosphorylase / adenosine deaminase: P8A24_05610.
Step 6: Hypoxanthine => Xanthine. Reaction R01768 or R01769. No gene is listed for this step.
Step 7: Xanthine => Urate. Reaction R02103 or R02107. No gene is listed for this step.

[Guanine ribonucleotide degradation, GMP => Urate (module M00959, partly present)]
Step 1: GMP => Guanosine. GMP + H2O <=> Guanosine + Orthophosphate (R01227, EC 3.1.3.5). Catalysed by 5'-nucleotidase: P8A24_00135, P8A24_01810, P8A24_08090; 5'-nucleotidase: P8A24_03940.
Step 2: Guanosine <=> Guanine. Guanosine + Orthophosphate <=> Guanine + alpha-D-Ribose 1-phosphate (R02147, EC 2.4.2.1). Catalysed by purine-nucleoside phosphorylase: P8A24_02825, P8A24_06500; purine-nucleoside phosphorylase: P8A24_03905; purine-nucleoside/S-methyl-5'-thioadenosine phosphorylase / adenosine deaminase: P8A24_05610.
Step 3: Guanine => Xanthine. Guanine + H2O <=> Xanthine + Ammonia (R01676, EC 3.5.4.3). Catalysed by guanine deaminase: guaD (P8A24_08565).
Step 4: Xanthine => Urate. Reaction R02103 or R02107. No gene is listed for this step.

[Further reactions]
  Adenine <=> AMP. AMP + Diphosphate <=> Adenine + 5-Phospho-alpha-D-ribose 1-diphosphate (R00190, EC 2.4.2.7). Catalysed by adenine phosphoribosyltransferase: P8A24_04905.
  GMP => IMP. IMP + Ammonia + NADP+ <=> GMP + NADPH + H+ (R01134, EC 1.7.1.7). Catalysed by GMP reductase: P8A24_03165.
  dGTP => Deoxyguanosine. dGTP + H2O <=> Deoxyguanosine + Triphosphate (R01856, EC 3.1.5.1). Catalysed by dGTPase: P8A24_05505.
  dGMP => Deoxyguanosine. dGMP + H2O <=> Deoxyguanosine + Orthophosphate (R01968, EC 3.1.3.5). Catalysed by 5'-nucleotidase: P8A24_00135, P8A24_01810, P8A24_08090; 5'-nucleotidase: P8A24_03940.
  Deoxyguanosine <=> Guanine. Deoxyguanosine + Orthophosphate <=> Guanine + 2-Deoxy-D-ribose 1-phosphate (R01969, EC 2.4.2.1). Catalysed by purine-nucleoside phosphorylase: P8A24_02825, P8A24_06500; purine-nucleoside phosphorylase: P8A24_03905.
  dGMP <=> dGDP. ATP + dGMP <=> ADP + dGDP (R02090, EC 2.7.4.8). Catalysed by guanylate kinase: gmk.
  Uracil => UMP. UMP + Diphosphate <=> Uracil + 5-Phospho-alpha-D-ribose 1-diphosphate (R00966, EC 2.4.2.9). Catalysed by uracil phosphoribosyltransferase: upp (P8A24_08240).
  UMP => Uridine. UMP + H2O <=> Uridine + Orthophosphate (R00963, EC 3.1.3.5). Catalysed by 5'-nucleotidase: P8A24_00135, P8A24_01810, P8A24_08090; 5'-nucleotidase: P8A24_03940.
  Uridine => UMP. ATP + Uridine <=> ADP + UMP (R00964, EC 2.7.1.48). Catalysed by uridine kinase: udk (P8A24_02320).
  Uridine => UMP. GTP + Uridine <=> GDP + UMP (R00968, EC 2.7.1.48). Catalysed by uridine kinase: udk.
  CMP => Cytidine. CMP + H2O <=> Cytidine + Orthophosphate (R00511, EC 3.1.3.5). Catalysed by 5'-nucleotidase: P8A24_00135, P8A24_01810, P8A24_08090; 5'-nucleotidase: P8A24_03940.
  Cytidine => CMP. ATP + Cytidine <=> ADP + CMP (R00513, EC 2.7.1.48). Catalysed by uridine kinase: udk.
  CMP <=> CDP. ATP + CMP <=> ADP + CDP (R00512, EC 2.7.4.25). Catalysed by CMP/dCMP kinase: cmk (P8A24_04620).
  Cytidine => CMP. GTP + Cytidine <=> GDP + CMP (R00517, EC 2.7.1.48). Catalysed by uridine kinase: udk.
  Cytidine => Uridine. Cytidine + H2O <=> Uridine + Ammonia (R01878, EC 3.5.4.5). Catalysed by cytidine deaminase: P8A24_02800.
  dUMP => dUDP. ATP + dUMP <=> ADP + dUDP (R02098, EC 2.7.4.9). Catalysed by dTMP kinase: tmk.
  dUMP => Deoxyuridine. dUMP + H2O <=> Deoxyuridine + Orthophosphate (R02102, EC 3.1.3.5). Catalysed by 5'-nucleotidase: P8A24_00135, P8A24_01810, P8A24_08090; 5'-nucleotidase: P8A24_03940.
  Deoxyuridine => dUMP. ATP + Deoxyuridine <=> ADP + dUMP (R02099, EC 2.7.1.21). Catalysed by thymidine kinase: P8A24_05160.
  dCMP => Deoxycytidine. dCMP + H2O <=> Deoxycytidine + Orthophosphate (R01664, EC 3.1.3.5). Catalysed by 5'-nucleotidase: P8A24_00135, P8A24_01810, P8A24_08090; 5'-nucleotidase: P8A24_03940.
  dCMP <=> dCDP. ATP + dCMP <=> ADP + dCDP (R01665, EC 2.7.4.25). Catalysed by CMP/dCMP kinase: cmk.
  Deoxycytidine => Deoxyuridine. Deoxycytidine + H2O <=> Deoxyuridine + Ammonia (R02485, EC 3.5.4.5). Catalysed by cytidine deaminase: P8A24_02800.
  dTMP => Thymidine. dTMP + H2O <=> Thymidine + Orthophosphate (R01569, EC 3.1.3.5). Catalysed by 5'-nucleotidase: P8A24_00135, P8A24_01810, P8A24_08090; 5'-nucleotidase: P8A24_03940.
  Thymidine => dTMP. ATP + Thymidine <=> ADP + dTMP (R01567, EC 2.7.1.21). Catalysed by thymidine kinase: P8A24_05160.
  Thymidine <=> Thymine. Thymidine + Orthophosphate <=> Thymine + 2-Deoxy-D-ribose 1-phosphate (R01570, EC 2.4.2.4). Catalysed by thymidine phosphorylase: P8A24_02805.
  dTTP => dTMP. dTTP + H2O <=> dTMP + Diphosphate (R11323, EC 3.6.1.-). Catalysed by nucleoside triphosphate pyrophosphatase: P8A24_02060.
  Adenosine <=> Adenine. Adenosine + Orthophosphate <=> Adenine + alpha-D-Ribose 1-phosphate (R01561, EC 2.4.2.1). Catalysed by purine-nucleoside phosphorylase: P8A24_02825, P8A24_06500; purine-nucleoside phosphorylase: P8A24_03905; purine-nucleoside/S-methyl-5'-thioadenosine phosphorylase / adenosine deaminase: P8A24_05610.
  Xanthosine 5'-phosphate => Xanthosine. Xanthosine 5'-phosphate + H2O <=> Xanthosine + Orthophosphate (R02719, EC 3.1.3.5). Catalysed by 5'-nucleotidase: P8A24_00135, P8A24_01810, P8A24_08090; 5'-nucleotidase: P8A24_03940.
  Xanthosine <=> Xanthine. Xanthosine + Orthophosphate <=> Xanthine + alpha-D-Ribose 1-phosphate (R02297, EC 2.4.2.1). Catalysed by purine-nucleoside phosphorylase: P8A24_02825, P8A24_06500; purine-nucleoside phosphorylase: P8A24_03905.
  ATP => dATP. ATP + Formate <=> dATP + CO2 + H2O (R11634, EC 1.1.98.6). Catalysed by ribonucleoside-triphosphate reductase (formate): nrdD (P8A24_00600).
  GTP => dGTP. GTP + Formate <=> dGTP + CO2 + H2O (R11633, EC 1.1.98.6). Catalysed by ribonucleoside-triphosphate reductase (formate): nrdD.
  UTP => UMP. UTP + H2O <=> UMP + Diphosphate (R00662, EC 3.6.1.-). Catalysed by nucleoside triphosphate pyrophosphatase: P8A24_02060.
  UTP => dUTP. UTP + Formate <=> dUTP + CO2 + H2O (R11635, EC 1.1.98.6). Catalysed by ribonucleoside-triphosphate reductase (formate): nrdD.
  CTP => CMP. CTP + H2O <=> CMP + Diphosphate (R00515, EC 3.6.1.-). Catalysed by nucleoside triphosphate pyrophosphatase: P8A24_02060.
  CTP => dCTP. CTP + Formate <=> dCTP + CO2 + H2O (R11636, EC 1.1.98.6). Catalysed by ribonucleoside-triphosphate reductase (formate): nrdD.
  XTP => Xanthosine 5'-phosphate. XTP + H2O <=> Xanthosine 5'-phosphate + Diphosphate (R02720, EC 3.6.1.66). Catalysed by XTP/dITP diphosphohydrolase: rdgB (P8A24_03425).
  dIDP <=> dITP. ATP + dIDP <=> ADP + dITP (R03530, EC 2.7.4.6). Catalysed by nucleoside-diphosphate kinase: ndk.
  dITP => 2'-Deoxyinosine 5'-phosphate. dITP + H2O <=> 2'-Deoxyinosine 5'-phosphate + Diphosphate (R03531, EC 3.6.1.66). Catalysed by XTP/dITP diphosphohydrolase: rdgB.
  2'-Deoxyinosine 5'-phosphate => Deoxyinosine. 2'-Deoxyinosine 5'-phosphate + H2O <=> Deoxyinosine + Orthophosphate (R12958, EC 3.1.3.5). Catalysed by 5'-nucleotidase: P8A24_00135, P8A24_01810, P8A24_08090; 5'-nucleotidase: P8A24_03940.
  Deoxyinosine <=> Hypoxanthine. Deoxyinosine + Orthophosphate <=> Hypoxanthine + 2-Deoxy-D-ribose 1-phosphate (R02748, EC 2.4.2.1). Catalysed by purine-nucleoside phosphorylase: P8A24_02825, P8A24_06500; purine-nucleoside phosphorylase: P8A24_03905.
  IDP <=> ITP. ATP + IDP <=> ADP + ITP (R00722, EC 2.7.4.6). Catalysed by nucleoside-diphosphate kinase: ndk.
  dAMP <=> dADP. ATP + dAMP <=> ADP + dADP (R01547, EC 2.7.4.3). Catalysed by adenylate kinase: P8A24_02480.
  dAMP => Deoxyadenosine. dAMP + H2O <=> Deoxyadenosine + Orthophosphate (R02088, EC 3.1.3.5). Catalysed by 5'-nucleotidase: P8A24_00135, P8A24_01810, P8A24_08090; 5'-nucleotidase: P8A24_03940.
  Deoxyadenosine => Deoxyinosine. Deoxyadenosine + H2O <=> Deoxyinosine + Ammonia (R02556, EC 3.5.4.4). Catalysed by adenosine deaminase: P8A24_02280.
  Deoxyadenosine <=> Adenine. Deoxyadenosine + Orthophosphate <=> Adenine + 2-Deoxy-D-ribose 1-phosphate (R02557, EC 2.4.2.1). Catalysed by purine-nucleoside phosphorylase: P8A24_02825, P8A24_06500; purine-nucleoside phosphorylase: P8A24_03905.

[Modules complete in this genome]
  Adenine ribonucleotide biosynthesis, IMP => ADP,ATP (M00049)
  Guanine ribonucleotide biosynthesis, IMP => GDP,GTP (M00050)
  Pyrimidine ribonucleotide biosynthesis, UMP => UDP/UTP,CDP/CTP (M00052)
  Deoxyribonucleotide biosynthesis, ADP/GDP/CDP/UDP => dATP/dGTP/dCTP/dUTP (M00053)
